One subsystem of Path2Models BMID000000140844, a genome-scale metabolic model of Owenweeksia hongkongensis (strain DSM 17368 / JCM 12287 / NRRL B-23963): 3 reactions and 9 genes.
The model assigns no subsystems; reactions are grouped by the KEGG pathway of their KEGG reaction, so a group may be only a fragment of its pathway. Arrows are two-way because the pipeline did not curate directions.

- 2-oxoglutarate + L-phenylalanine <-> keto-phenylpyruvate + L-glutamate in the intracellular. L-Phenylalanine:2-oxoglutarate aminotransferase (EC 2.6.1.1, 2.6.1.24, 2.6.1.42, 2.6.1.5, 2.6.1.57, 2.6.1.58, 2.6.1.60, 2.6.1.7, 2.6.1.9), encoded by Oweho_3494 or Oweho_0353 or Oweho_1038 or Oweho_1503 or MetaCyc_GHWV_353_MONOMER or MetaCyc_GHWV_1038_MONOMER or MetaCyc_GHWV_1503_MONOMER or MetaCyc_GHWV_2597_MONOMER.
- pyruvate + L-phenylalanine <-> keto-phenylpyruvate + L-alanine zwitterion in the intracellular. L-phenylalanine:pyruvate aminotransferase (EC 2.6.1.58), encoded by Oweho_0353 or Oweho_1038 or Oweho_1503 or Oweho_3494.
- H(+) + L-lysinium(1+) <-> CO(2) + cadaverine in the intracellular. L-lysine carboxy-lyase (cadaverine-forming) (EC 4.1.1.18), encoded by MetaCyc_GHWV_2529_MONOMER.

Subsystem: Tropane, piperidine and pyridine alkaloid biosynthesis